Cardiolipin Biosynthesis CL(12:0/16:1(9Z)/16:1(9Z)/18:1(11Z)) (PW007426)

Organism: Saccharomyces cerevisiae S288C
Source: YMDB

Proteins:
Probable 1-acyl-sn-glycerol-3-phosphate acyltransferase (SLC1, YDL052C, P33333); Glycerol-3-phosphate O-acyltransferase 1 (GPT1, YBL011W, P32784); Glycerol-3-phosphate O-acyltransferase 2 (GPT2, YKR067W, P36148); Lysophospholipid acyltransferase (ALE1, YOR175C, Q08548); CDP-diacylglycerol--glycerol-3-phosphate 3-phosphatidyltransferase (PGS1, YCL004W, P25578); Phosphatidate cytidylyltransferase (CDS1, YBR029C, P38221); Cardiolipin synthase (CRD1, YDL142C, Q07560); Lipase 5 (TGL5, YOR081C, Q12043); Lipase 4 (TGL4, YKR089C, P36165); Phosphatidylglycerophosphatase GEP4, mitochondrial (GEP4, YHR100C, P38812); Taz1p (N1NWI7); Cld1p (N1P9W4); Mitochondrial distribution and morphology protein 35 (MDM35, YKL053C-A, O60200); Mitochondrial distribution and morphology protein 10 (MDM10, YAL010C, P18409); Maintenance of mitochondrial morphology protein 1 (MMM1, YLL006W, P41800); Mitochondrial distribution and morphology protein 34 (MDM34, YGL219C, P53083); Phosphatidate cytidylyltransferase, mitochondrial (TAM41, YGR046W, P53230); Protein UPS1, mitochondrial (UPS1, YLR193C, Q05776); Lysophosphatidic acid:oleoyl-CoA acyltransferase 1 (LOA1, YPR139C, Q06508); Mitochondrial distribution and morphology protein 12 (MDM12, YOL009C, Q92328)

Metabolites:
Coenzyme A; Glycerol 3-phosphate; Pyrophosphate; LPA(16:0/0:0); Cytidine triphosphate; Palmityl-CoA; Dihydroxyacetone phosphate; Cytidine monophosphate; NADPH; NADP; hexadec-2-enoyl-CoA; palmitoyl-CoA; hydron; water; phosphate; PA(12:0/16:1(9Z)); PA(16:0/16:1(9Z)); CL(12:0/16:1(9Z)/16:1(9Z)/18:1(11Z)); 1-MLCL(0:0/12:0/16:1(9Z)/16:1(9Z)); 2-MLCL(12:0/16:1(9Z)/16:1(9Z)/0:0); CDP-DG(12:0/16:1(9Z)); CDP-DG(16:1(9Z)/18:1(11Z)); PGP(16:0/16:0); PG(16:0/16:0); Glycerone phosphate

Reactions of these enzymes among the pathway's metabolites:
1. PA(12:0/16:1(9Z)) + Hydrogen Ion + Cytidine triphosphate => Pyrophosphate + CDP-DG(12:0/16:1(9Z)); enzyme: Phosphatidate cytidylyltransferase (CDS1), Phosphatidate cytidylyltransferase, mitochondrial (TAM41)
2. CDP-DG(12:0/16:1(9Z)) + Glycerol 3-phosphate => PGP(16:0/16:0) + Hydrogen Ion + Cytidine monophosphate; enzyme: CDP-diacylglycerol--glycerol-3-phosphate 3-phosphatidyltransferase (PGS1)
3. PGP(16:0/16:0) + water => phosphate + PG(16:0/16:0); enzyme: Phosphatidylglycerophosphatase GEP4, mitochondrial (GEP4)
4. PG(16:0/16:0) + CDP-DG(16:1(9Z)/18:1(11Z)) => Cytidine monophosphate + Hydrogen Ion + CL(12:0/16:1(9Z)/16:1(9Z)/18:1(11Z)); enzyme: Cardiolipin synthase (CRD1)
5. CL(12:0/16:1(9Z)/16:1(9Z)/18:1(11Z)) => 1-MLCL(0:0/12:0/16:1(9Z)/16:1(9Z)); enzyme: Cld1p (N1P9W4)
6. 2-MLCL(12:0/16:1(9Z)/16:1(9Z)/0:0) => CL(12:0/16:1(9Z)/16:1(9Z)/18:1(11Z)); enzyme: Taz1p (N1NWI7)